One subsystem of agita_genomic (mishakula-group/Dechloromonas_agitata_GSM), a genome-scale metabolic model of an organism or community that the file does not name: 8 reactions and 5 genes.
The model file names no subsystems; reactions are grouped by the subsystem or pathway that their identifiers have in BiGG, VMH, KEGG or MetaCyc, so a group may be only a fragment of its pathway.

1. 6-thioinosine 5'-monophosphate:diphosphate phospho-D-ribosyltransferase, EC 2.4.2.8
   Mercaptopurine0 [agitata_c] + PRPP0 [agitata_c] + 0.01 agitata__6MPURPRT_agitata_c upper bound [fraction_reaction] <=> 6-Thioinosine 5'-monophosphate0 [agitata_c] + PPi0 [agitata_c] + 0.01 agitata__6MPURPRT_agitata_c lower bound [fraction_reaction]

2. 6-thioinosine 5'-monophosphate:NAD+ oxidoreductase, EC 1.1.1.205, 1.2.1.14
   6-Thioinosine 5'-monophosphate0 [agitata_c] + H2O0 [agitata_c] + NAD0 [agitata_c] + 0.01 agitata__6TINS5MPOR_agitata_c upper bound [fraction_reaction] <=> 6-Thioxanthine 5'-monophosphate0 [agitata_c] + H+0 [agitata_c] + NADH0 [agitata_c] + 0.01 agitata__6TINS5MPOR_agitata_c lower bound [fraction_reaction]
   Genes: agitata_NZ_KI912532_1_2762509_2761061

3. 6-thioxanthine 5'-monophosphate:L-glutamine amido-ligase (AMP-forming), EC 6.3.5.2, 6.3.4.1
   6-Thioxanthine 5'-monophosphate0 [agitata_c] + ATP0 [agitata_c] + L-Glutamine0 [agitata_c] + H2O0 [agitata_c] + 0.01 agitata__6TXAN5MPAML_agitata_c upper bound [fraction_reaction] => 6-Thioguanosine monophosphate0 [agitata_c] + AMP0 [agitata_c] + L-Glutamate0 [agitata_c] + 3 H+0 [agitata_c] + PPi0 [agitata_c]
   Genes: agitata_NZ_KI912532_1_2760967_2759342

4. 6-thioguanosine monophosphate:diphosphate phospho-D-ribosyltransferase, EC 2.4.2.8
   PRPP0 [agitata_c] + Thioguanine0 [agitata_c] + 0.01 agitata_TGUAPRT_agitata_c upper bound [fraction_reaction] <=> 6-Thioguanosine monophosphate0 [agitata_c] + PPi0 [agitata_c] + 0.01 agitata_TGUAPRT_agitata_c lower bound [fraction_reaction]

5. inosine triphosphate pyrophosphatase, EC 3.6.1.9, 3.6.1.12, 3.6.1.65
   6-Thioinosine-5'-triphosphate0 [agitata_c] + H2O0 [agitata_c] + 0.01 agitata_rxn11771_agitata_c0_agitata_c upper bound [fraction_reaction] => 6-Thioinosine 5'-monophosphate0 [agitata_c] + H+0 [agitata_c] + PPi0 [agitata_c]
   Genes: agitata_NZ_KI912532_1_3502391_3501948 or agitata_NZ_KI912532_1_676148_675546

6. 5'-deoxy-5-fluorouridine:phosphate deoxy-alpha-D-ribosyltransferase, EC 2.4.2.2, 2.4.2.4
   Doxifluridine0 [agitata_c] + Phosphate0 [agitata_c] + 0.01 agitata_rxn11750_agitata_c0_agitata_c upper bound [fraction_reaction] <=> 5-FU0 [agitata_c] + 5-Deoxyribose-1-phosphate0 [agitata_c] + 0.01 agitata_rxn11750_agitata_c0_agitata_c lower bound [fraction_reaction]
   Genes: agitata_NZ_KI912532_1_2083391_2083699

7. 5-fluorouridine:phosphate alpha-D-ribosyltransferase, EC 2.4.2.2, 2.4.2.3
   5-FU0 [agitata_c] + Ribose 1-phosphate0 [agitata_c] + 0.01 agitata_rxn11757_agitata_c0_agitata_c upper bound [fraction_reaction] <=> 5-Fluorouridine0 [agitata_c] + Phosphate0 [agitata_c] + 0.01 agitata_rxn11757_agitata_c0_agitata_c lower bound [fraction_reaction]
   Genes: agitata_NZ_KI912532_1_2083391_2083699

8. 5-fluorodeoxyuridine:phosphate deoxy-alpha-D-ribosyltransferase, EC 2.4.2.2, 2.4.2.4
   deoxyribose-1-phosphate0 [agitata_c] + 5-FU0 [agitata_c] + 0.01 agitata_rxn11758_agitata_c0_agitata_c upper bound [fraction_reaction] <=> Floxuridine0 [agitata_c] + Phosphate0 [agitata_c] + 0.01 agitata_rxn11758_agitata_c0_agitata_c lower bound [fraction_reaction]
   Genes: agitata_NZ_KI912532_1_2083391_2083699

Subsystem: Drug metabolism - other enzymes